SRR9206123.asm1 (Gibbons-Lab/2021_microbiome_course_data): NAD Metabolism
Organism: an organism or community that the file does not name
6 reactions and 6 genes.
The model file names no subsystems; reactions are grouped by the subsystem or pathway that their identifiers have in BiGG, VMH, KEGG or MetaCyc, so a group may be only a fragment of its pathway.

- Deamino-NAD+ + H2O → AMP + 2 H+ + Nicotinate D-ribonucleotide in the cytosol. Deamino-NAD+ nucleotidohydrolase (EC 3.6.1.22, 3.6.1.9), encoded by k141_35_3.
- H2O + Nicotinate D-ribonucleotide → Nicotinate D-ribonucleoside + Phosphate in the cytosol. 5'-nucleotidase (EC 3.1.3.-, 3.1.3.5), encoded by k141_45_300.
- ATP + Deamino-NAD+ + L-Glutamine + H2O → AMP + L-Glutamate + H+ + NAD+ + Diphosphate in the cytosol. Nicotinate-mononucleotide adenylyltransferase (EC 6.3.5.1), encoded by k141_13_44 or k141_15_35.
- H2O + NMN → Phosphate + N Ribosylnicotinamide in the cytosol. Nicotinamide ribonucleotide phosphohydrolase (EC 3.1.3.-, 3.1.3.5), encoded by k141_45_300.
- Phosphate + N Ribosylnicotinamide ⇌ H+ + Nicotinamide + Alpha-D-Ribose 1-phosphate in the cytosol. Purine nucleoside phosphorylase (EC 2.4.2.1), encoded by k141_58_120 or k141_59_23.
- H+ + Nicotinate + Alpha-D-Ribose 1-phosphate → Nicotinate D-ribonucleoside + Phosphate in the cytosol. Nucleotide phosphatase (EC 2.4.2.1), encoded by k141_58_120.